2014_09_11_model (marichards/methanococcus): Valine, leucine and isoleucine degradation
Organism: an organism or community that the file does not name
3 reactions and 1 gene.
The model file names no subsystems; reactions are grouped by the subsystem or pathway that their identifiers have in BiGG, VMH, KEGG or MetaCyc, so a group may be only a fragment of its pathway.

- 2-Oxoglutarate + L-Leucine <-> L-Glutamate + 4MOP in the cytosol. L-Leucine:2-oxoglutarate aminotransferase (EC 2.6.1.42, 2.6.1.6, 2.6.1.67), encoded by mmp0132.
- 2-Oxoglutarate + L-Isoleucine <-> L-Glutamate + 3MOP in the cytosol. L-Isoleucine:2-oxoglutarate aminotransferase (EC 2.6.1.42), encoded by mmp0132.
- 2-Oxoglutarate + L-Valine <-> 3-Methyl-2-oxobutanoate + L-Glutamate in the cytosol. L-Valine:2-oxoglutarate aminotransferase (EC 2.6.1.42, 2.6.1.6), encoded by mmp0132.